A KEGG organism pathway
Organism: Bacteroides faecis (Prokaryotes > Bacteria > Bacteroidota > Bacteroides)
The steps and any description are KEGG's general ones. This genome's genes are matched to them by orthology.
Only part of this genome's gene assignments is listed here. (part 5 of 6)

Further reactions
  Itaconate <=> Itaconyl-CoA. ATP + Itaconate + CoA <=> ADP + Orthophosphate + Itaconyl-CoA (R02404, EC 6.2.1.5). Catalysed by succinyl-CoA synthetase alpha subunit: sucD; succinyl-CoA synthetase beta subunit: sucC.
  Glycerone phosphate <=> Methylglyoxal. Glycerone phosphate <=> Methylglyoxal + Orthophosphate (R01016, EC 4.2.3.3). Catalysed by methylglyoxal synthase: K6V30_00475.
  D-Fructose 6-phosphate <=> D-Fructose 1,6-bisphosphate. Diphosphate + D-Fructose 6-phosphate <=> Orthophosphate + D-Fructose 1,6-bisphosphate (R00764, EC 2.7.1.90). Catalysed by diphosphate-dependent phosphofructokinase: K6V30_14490; ATP-dependent phosphofructokinase / diphosphate-dependent phosphofructokinase: K6V30_05405.
  GTP <=> Guanosine 3'-diphosphate 5'-triphosphate. ATP + GTP <=> AMP + Guanosine 3'-diphosphate 5'-triphosphate (R00429, EC 2.7.6.5). Catalysed by GTP diphosphokinase / guanosine-3',5'-bis(diphosphate) 3'-diphosphatase: K6V30_08540, K6V30_15515.
  Guanosine 3'-diphosphate 5'-triphosphate <=> Guanosine 3',5'-bis(diphosphate). Guanosine 3'-diphosphate 5'-triphosphate + H2O <=> Guanosine 3',5'-bis(diphosphate) + Orthophosphate (R03409, EC 3.6.1.11, 3.6.1.40). Catalysed by exopolyphosphatase / guanosine-5'-triphosphate,3'-diphosphate pyrophosphatase: K6V30_19085.
  Guanosine 3',5'-bis(diphosphate) <=> GDP. Guanosine 3',5'-bis(diphosphate) + H2O <=> GDP + Diphosphate (R00336, EC 3.1.7.2). Catalysed by GTP diphosphokinase / guanosine-3',5'-bis(diphosphate) 3'-diphosphatase: K6V30_08540, K6V30_15515.
  GDP <=> GTP. GTP + Pyruvate <=> GDP + Phosphoenolpyruvate (R00430, EC 2.7.1.40). Catalysed by pyruvate kinase: pyk.
  Guanine <=> GMP. GMP + Diphosphate <=> Guanine + 5-Phospho-alpha-D-ribose 1-diphosphate (R01229, EC 2.4.2.22, 2.4.2.8). Catalysed by hypoxanthine phosphoribosyltransferase: hpt (K6V30_10465); xanthine phosphoribosyltransferase: xpt (K6V30_18540).
  Xanthine <=> Xanthosine 5'-phosphate. Xanthosine 5'-phosphate + Diphosphate <=> Xanthine + 5-Phospho-alpha-D-ribose 1-diphosphate (R02142, EC 2.4.2.22, 2.4.2.8). Catalysed by hypoxanthine phosphoribosyltransferase: hpt; xanthine phosphoribosyltransferase: xpt.
  Xanthosine 5'-phosphate <=> Xanthosine. Xanthosine 5'-phosphate + H2O <=> Xanthosine + Orthophosphate (R02719, EC 3.1.3.5). Catalysed by 5'-nucleotidase: K6V30_01835; 5'/3'-nucleotidase: surE.
  Xanthosine <=> Xanthine. Xanthosine + Orthophosphate <=> Xanthine + alpha-D-Ribose 1-phosphate (R02297, EC 2.4.2.1). Catalysed by purine-nucleoside phosphorylase: K6V30_23150.
  dGTP <=> dGMP. dGTP + H2O <=> dGMP + Diphosphate (R01855, EC 3.6.1.-). Catalysed by XTP/dITP diphosphohydrolase: K6V30_04350.
  dGTP <=> Deoxyguanosine. dGTP + H2O <=> Deoxyguanosine + Triphosphate (R01856, EC 3.1.5.1). Catalysed by dGTPase: K6V30_05915.
  Deoxyguanosine <=> dGMP. dGMP + H2O <=> Deoxyguanosine + Orthophosphate (R01968, EC 3.1.3.5). Catalysed by 5'-nucleotidase: K6V30_01835; 5'/3'-nucleotidase: surE.
  Deoxyguanosine <=> Guanine. Deoxyguanosine + Orthophosphate <=> Guanine + 2-Deoxy-D-ribose 1-phosphate (R01969, EC 2.4.2.1). Catalysed by purine-nucleoside phosphorylase: K6V30_23150.
  GTP <=> dGTP. GTP + Formate <=> dGTP + CO2 + H2O (R11633, EC 1.1.98.6). Catalysed by ribonucleoside-triphosphate reductase (formate): nrdD (K6V30_20195), K6V30_24145.
  Dihydrofolate <=> Folate. Dihydrofolate + NAD+ <=> Folate + NADH + H+ (R02235, EC 1.5.1.3). Catalysed by dihydrofolate reductase: K6V30_24640.
  Folate <=> Tetrahydrofolate. Tetrahydrofolate + 2 NAD+ <=> Folate + 2 NADH + 2 H+ (R00937, EC 1.5.1.3). Catalysed by dihydrofolate reductase: K6V30_24640.
  Tetrahydrofolate <=> 10-Formyltetrahydrofolate. 10-Formyltetrahydrofolate + H2O <=> Formate + Tetrahydrofolate (R00944, EC 3.5.1.10). Catalysed by formyltetrahydrofolate deformylase: purU (K6V30_20060).
  Tetrahydrofolate <=> Folinic acid. Folinic acid + L-Glutamate <=> Tetrahydrofolate + N-Formyl-L-glutamate (R03189, EC 2.1.2.5). Catalysed by glutamate formiminotransferase / 5-formyltetrahydrofolate cyclo-ligase: ftcD.
  Folinic acid <=> 5,10-Methenyltetrahydrofolate. ATP + Folinic acid + H+ <=> ADP + Orthophosphate + 5,10-Methenyltetrahydrofolate (R02301, EC 6.3.3.2). Catalysed by glutamate formiminotransferase / 5-formyltetrahydrofolate cyclo-ligase: ftcD; 5-formyltetrahydrofolate cyclo-ligase: K6V30_09865.
  Tetrahydrofolate <=> 10-Formyltetrahydrofolate. L-Methionyl-tRNA + 10-Formyltetrahydrofolate <=> Tetrahydrofolate + N-Formylmethionyl-tRNA (R03940, EC 2.1.2.9). Catalysed by methionyl-tRNA formyltransferase: fmt (K6V30_08165).
  Tetrahydrofolate <=> 5,10-Methenyltetrahydrofolate. 5'-Phosphoribosylglycinamide + 5,10-Methenyltetrahydrofolate + H2O <=> 5'-Phosphoribosyl-N-formylglycinamide + Tetrahydrofolate (R04326, EC 2.1.2.2). Catalysed by phosphoribosylglycinamide formyltransferase 1: purN.
  Folate <=> Tetrahydrofolate. Tetrahydrofolate + 2 NADP+ <=> Folate + 2 NADPH + 2 H+ (R00940, EC 1.5.1.3). Catalysed by dihydrofolate reductase: K6V30_24640.
  Dihydrofolate <=> Folate. Dihydrofolate + NADP+ <=> Folate + NADPH + H+ (R02236, EC 1.5.1.3). Catalysed by dihydrofolate reductase: K6V30_24640.
  L-Methionine <=> Methanethiol. O-Acetyl-L-homoserine + Methanethiol <=> L-Methionine + Acetate (R00651, EC 2.5.1.49). Catalysed by O-acetylhomoserine (thiol)-lyase: K6V30_01540, K6V30_23860.
  Adenylyl sulfate <=> P1,P4-Bis(5'-adenosyl)tetraphosphate. Adenylyl sulfate + ATP <=> Sulfate + P1,P4-Bis(5'-adenosyl)tetraphosphate (R01618, EC 2.7.7.53). Catalysed by ATP adenylyltransferase: K6V30_11450.
  AMP <=> Adenine. AMP + H2O <=> Adenine + D-Ribose 5-phosphate (R00182, EC 3.2.2.4). Catalysed by AMP nucleosidase: K6V30_16180.
  Adenosine <=> Adenine. Adenosine + Orthophosphate <=> Adenine + alpha-D-Ribose 1-phosphate (R01561, EC 2.4.2.1). Catalysed by purine-nucleoside phosphorylase: K6V30_23150; purine-nucleoside/S-methyl-5'-thioadenosine phosphorylase / adenosine deaminase: pgeF.
  AMP <=> Adenine. AMP + Diphosphate <=> Adenine + 5-Phospho-alpha-D-ribose 1-diphosphate (R00190, EC 2.4.2.7). Catalysed by adenine phosphoribosyltransferase: K6V30_04975.
  P1,P4-Bis(5'-adenosyl)tetraphosphate <=> ADP. ADP + ATP <=> Orthophosphate + P1,P4-Bis(5'-adenosyl)tetraphosphate (R00126, EC 2.7.7.53). Catalysed by ATP adenylyltransferase: K6V30_11450.
  dATP <=> dADP. dATP + Pyruvate <=> dADP + Phosphoenolpyruvate (R01138, EC 2.7.1.40). Catalysed by pyruvate kinase: pyk.
  dADP <=> dAMP. ATP + dAMP <=> ADP + dADP (R01547, EC 2.7.4.3). Catalysed by adenylate kinase: K6V30_10470.
  dAMP <=> Deoxyadenosine. dAMP + H2O <=> Deoxyadenosine + Orthophosphate (R02088, EC 3.1.3.5). Catalysed by 5'-nucleotidase: K6V30_01835; 5'/3'-nucleotidase: surE.
  Deoxyadenosine <=> Adenine. Deoxyadenosine + Orthophosphate <=> Adenine + 2-Deoxy-D-ribose 1-phosphate (R02557, EC 2.4.2.1). Catalysed by purine-nucleoside phosphorylase: K6V30_23150.
  ATP <=> dATP. ATP + Formate <=> dATP + CO2 + H2O (R11634, EC 1.1.98.6). Catalysed by ribonucleoside-triphosphate reductase (formate): nrdD, K6V30_24145.
  L-Methionine <=> L-Methionine S-oxide. L-Methionine + Thioredoxin disulfide + H2O <=> L-Methionine S-oxide + Thioredoxin (R02025, EC 1.8.4.14). Catalysed by L-methionine (R)-S-oxide reductase: K6V30_22450.
  Cob(I)yrinate a,c diamide <=> Adenosyl cobyrinate a,c diamide. Cob(I)yrinate a,c diamide + ATP <=> Adenosyl cobyrinate a,c diamide + Triphosphate (R05220, EC 2.5.1.17). Catalysed by cob(I)alamin adenosyltransferase: K6V30_02745; cob(I)alamin adenosyltransferase: cobO.
  1-(5'-Phosphoribosyl)-5-amino-4-imidazolecarboxamide <=> 5-Amino-4-imidazolecarboxyamide. 1-(5'-Phosphoribosyl)-5-amino-4-imidazolecarboxamide + Diphosphate <=> 5-Amino-4-imidazolecarboxyamide + 5-Phospho-alpha-D-ribose 1-diphosphate (R04378, EC 2.4.2.7). Catalysed by adenine phosphoribosyltransferase: K6V30_04975.
  Hypoxanthine <=> Deoxyinosine. Deoxyinosine + Orthophosphate <=> Hypoxanthine + 2-Deoxy-D-ribose 1-phosphate (R02748, EC 2.4.2.1). Catalysed by purine-nucleoside phosphorylase: K6V30_23150.
  IMP <=> Hypoxanthine. IMP + Diphosphate <=> Hypoxanthine + 5-Phospho-alpha-D-ribose 1-diphosphate (R01132, EC 2.4.2.8). Catalysed by hypoxanthine phosphoribosyltransferase: hpt.
  Dimethylallyl diphosphate <=> tRNA containing 6-isopentenyladenosine. Dimethylallyl diphosphate + tRNA adenine <=> Diphosphate + tRNA containing 6-isopentenyladenosine (R01122, EC 2.5.1.75). Catalysed by tRNA dimethylallyltransferase: miaA (K6V30_09580), miaA (K6V30_10160).
  3-Methyl-2-oxobutanoic acid <=> [Dihydrolipoyllysine-residue (2-methylpropanoyl)transferase] S-(2-methylpropanoyl)dihydrolipoyllysine. 3-Methyl-2-oxobutanoic acid + Enzyme N6-(lipoyl)lysine <=> [Dihydrolipoyllysine-residue (2-methylpropanoyl)transferase] S-(2-methylpropanoyl)dihydrolipoyllysine + CO2 (R01701, EC 1.2.4.4). Catalysed by 2-oxoisovalerate dehydrogenase E1 component: K6V30_14515.
  2-Oxobutanoate <=> Propanoyl-CoA. 2-Oxobutanoate + CoA <=> Propanoyl-CoA + Formate (R06987, EC 2.3.1.54). Catalysed by formate C-acetyltransferase: pflB.
  2-Oxobutanoate <=> 2-(alpha-Hydroxypropyl)thiamine diphosphate. 2-Oxobutanoate + Thiamin diphosphate <=> 2-(alpha-Hydroxypropyl)thiamine diphosphate + CO2 (R10996, EC 1.2.4.4). Catalysed by 2-oxoisovalerate dehydrogenase E1 component: K6V30_14515.
  2-(alpha-Hydroxypropyl)thiamine diphosphate <=> Enzyme N6-(S-propyldihydrolipoyl)lysine. 2-(alpha-Hydroxypropyl)thiamine diphosphate + Enzyme N6-(lipoyl)lysine <=> Enzyme N6-(S-propyldihydrolipoyl)lysine + Thiamin diphosphate (R10997, EC 1.2.4.4). Catalysed by 2-oxoisovalerate dehydrogenase E1 component: K6V30_14515.
  (S)-3-Methyl-2-oxopentanoic acid <=> [Dihydrolipoyllysine-residue (2-methylpropanoyl)transferase] S-(2-methylbutanoyl)dihydrolipoyllysine. (S)-3-Methyl-2-oxopentanoic acid + Enzyme N6-(lipoyl)lysine <=> [Dihydrolipoyllysine-residue (2-methylpropanoyl)transferase] S-(2-methylbutanoyl)dihydrolipoyllysine + CO2 (R04225, EC 1.2.4.4). Catalysed by 2-oxoisovalerate dehydrogenase E1 component: K6V30_14515.
  alpha-D-Glucose <=> D-Fructose (R00878, EC 5.3.1.5). Catalysed by xylose isomerase: xylA (K6V30_16945).
  D-Fructose <=> D-Fructose 6-phosphate. ATP + D-Fructose <=> ADP + D-Fructose 6-phosphate (R00760, EC 2.7.1.1, 2.7.1.4). Catalysed by hexokinase: K6V30_01785; fructokinase: K6V30_05155, K6V30_22315.
  D-Fructose 1-phosphate <=> Glycerone phosphate. D-Fructose 1-phosphate <=> Glycerone phosphate + D-Glyceraldehyde (R02568, EC 4.1.2.13). Catalysed by fructose-bisphosphate aldolase, class II: K6V30_21995; fructose-bisphosphate aldolase, class I: K6V30_21820.
  alpha-D-Glucose <=> beta-D-Glucose (R01602, EC 5.1.3.3). Catalysed by aldose 1-epimerase: K6V30_03325, K6V30_06110, K6V30_14735, K6V30_14800.
  beta-D-Glucose <=> beta-D-Glucose 6-phosphate. ATP + beta-D-Glucose <=> ADP + beta-D-Glucose 6-phosphate (R01600, EC 2.7.1.1, 2.7.1.2). Catalysed by hexokinase: K6V30_01785; glucokinase: K6V30_01890, K6V30_11655.
  alpha-D-Glucose <=> Dextrin. Dextrin + H2O <=> D-Glucose + Dextrin (R01791, EC 3.2.1.3). Catalysed by glucan 1,4-alpha-glucosidase: K6V30_06900, K6V30_11410.
  CMP <=> Cytidine. CMP + H2O <=> Cytidine + Orthophosphate (R00511, EC 3.1.3.5). Catalysed by 5'-nucleotidase: K6V30_01835; 5'/3'-nucleotidase: surE.
  Cytidine <=> Uridine. Cytidine + H2O <=> Uridine + Ammonia (R01878, EC 3.5.4.5). Catalysed by cytidine deaminase: cdd (K6V30_21175).
  CMP <=> Cytidine. ATP + Cytidine <=> ADP + CMP (R00513, EC 2.7.1.48). Catalysed by uridine kinase: K6V30_02035, udk (K6V30_13975).
  CMP <=> Cytidine. UTP + Cytidine <=> UDP + CMP (R00516). Catalysed by uridine kinase: K6V30_02035, udk.
  CMP <=> Cytidine. GTP + Cytidine <=> GDP + CMP (R00517, EC 2.7.1.48). Catalysed by uridine kinase: K6V30_02035, udk.
  CMP <=> Cytidine. dATP + Cytidine <=> dADP + CMP (R01548). Catalysed by uridine kinase: K6V30_02035, udk.
  CMP <=> Cytidine. dGTP + Cytidine <=> dGDP + CMP (R02091). Catalysed by uridine kinase: K6V30_02035, udk.
  CMP <=> Cytidine. dCTP + Cytidine <=> dCDP + CMP (R02371). Catalysed by uridine kinase: K6V30_02035, udk.
  CMP <=> Cytidine. dUTP + Cytidine <=> dUDP + CMP (R02372). Catalysed by uridine kinase: K6V30_02035, udk.
  CDP <=> CMP. ATP + CMP <=> ADP + CDP (R00512, EC 2.7.4.25). Catalysed by CMP/dCMP kinase: cmk (K6V30_24705).
  dUMP <=> dCMP. dCMP + H2O <=> dUMP + Ammonia (R01663, EC 3.5.4.12). Catalysed by dCMP deaminase: K6V30_09875.
  dUTP <=> UTP. UTP + Formate <=> dUTP + CO2 + H2O (R11635, EC 1.1.98.6). Catalysed by ribonucleoside-triphosphate reductase (formate): nrdD, K6V30_24145.
  CTP <=> dCTP. CTP + Formate <=> dCTP + CO2 + H2O (R11636, EC 1.1.98.6). Catalysed by ribonucleoside-triphosphate reductase (formate): nrdD, K6V30_24145.
  L-Lysine <=> (3S)-3,6-Diaminohexanoate (R00461, EC 5.4.3.2). Catalysed by lysine 2,3-aminomutase: K6V30_10810.
  Glutaconyl-1-CoA <=> Crotonoyl-CoA. Glutaconyl-1-CoA <=> Crotonoyl-CoA + CO2 (R03028, EC 1.3.8.6, 7.2.4.5). Catalysed by carboxybiotin decarboxylase: K6V30_10605, K6V30_21985, K6V30_22020.
  L-Serine <=> Dehydroalanine. L-Serine <=> Dehydroalanine + H2O (R00590, EC 4.3.1.17). Catalysed by L-serine dehydratase: K6V30_11820.
  L-Serine <=> 5,10-Methylenetetrahydromethanopterin. L-Serine + 5,6,7,8-Tetrahydromethanopterin <=> 5,10-Methylenetetrahydromethanopterin + Glycine + H2O (R09099, EC 2.1.2.1). Catalysed by glycine hydroxymethyltransferase: K6V30_15705.
  N-Acetyl-D-glucosamine <=> N-Acetyl-D-mannosamine (R01207, EC 5.1.3.8). Catalysed by N-acylglucosamine 2-epimerase: K6V30_06515, K6V30_18385, K6V30_18485.
  Chitobiose <=> N-Acetyl-D-glucosamine. Chitobiose + H2O <=> 2 N-Acetyl-D-glucosamine (R00022, EC 3.2.1.52). Catalysed by hexosaminidase: K6V30_04230, K6V30_06475, K6V30_07780, K6V30_10230, K6V30_10495, K6V30_12390, K6V30_12610, K6V30_17465, K6V30_18350, K6V30_18355, K6V30_19230, K6V30_21760.
  Uroporphyrinogen I <=> Coproporphyrinogen I. Uroporphyrinogen I <=> Coproporphyrinogen I + 4 CO2 (R04972, EC 4.1.1.37). Catalysed by uroporphyrinogen decarboxylase: K6V30_14680.
  Hydroxyproline <=> L-1-Pyrroline-3-hydroxy-5-carboxylate. Hydroxyproline + NAD+ <=> L-1-Pyrroline-3-hydroxy-5-carboxylate + NADH + H+ (R03291, EC 1.5.1.2). Catalysed by pyrroline-5-carboxylate reductase: proC.
  Hydroxyproline <=> L-1-Pyrroline-3-hydroxy-5-carboxylate. Hydroxyproline + NADP+ <=> L-1-Pyrroline-3-hydroxy-5-carboxylate + NADPH + H+ (R03293, EC 1.5.1.2). Catalysed by pyrroline-5-carboxylate reductase: proC.
  alpha-D-Ribose 1-phosphate <=> D-Ribose 5-phosphate (R01057, EC 5.4.2.2). Catalysed by phosphoglucomutase: K6V30_21275.
  UMP <=> Uridine. UMP + H2O <=> Uridine + Orthophosphate (R00963, EC 3.1.3.5). Catalysed by 5'-nucleotidase: K6V30_01835; 5'/3'-nucleotidase: surE.
  UMP <=> Uracil. UMP + Diphosphate <=> Uracil + 5-Phospho-alpha-D-ribose 1-diphosphate (R00966, EC 2.4.2.9). Catalysed by uracil phosphoribosyltransferase: upp (K6V30_02910).
  UMP <=> Uridine. UTP + Uridine <=> UDP + UMP (R00967). Catalysed by uridine kinase: K6V30_02035, udk.
  UMP <=> Uridine. GTP + Uridine <=> GDP + UMP (R00968, EC 2.7.1.48). Catalysed by uridine kinase: K6V30_02035, udk.
  UMP <=> Uridine. ITP + Uridine <=> IDP + UMP (R00970). Catalysed by uridine kinase: K6V30_02035, udk.
  UMP <=> Uridine. dGTP + Uridine <=> dGDP + UMP (R01880). Catalysed by uridine kinase: K6V30_02035, udk.
  UMP <=> Uridine. dTTP + Uridine <=> dTDP + UMP (R02097). Catalysed by uridine kinase: K6V30_02035, udk.
  UMP <=> Uridine. dCTP + Uridine <=> dCDP + UMP (R02327). Catalysed by uridine kinase: K6V30_02035, udk.
  UMP <=> Uridine. dUTP + Uridine <=> dUDP + UMP (R02332). Catalysed by uridine kinase: K6V30_02035, udk.
  Thiamin diphosphate <=> Thiamin monophosphate. Thiamin diphosphate + H2O <=> Thiamin monophosphate + Orthophosphate (R00615, EC 3.6.1.-). Catalysed by ribosome biogenesis GTPase / thiamine phosphate phosphatase: rsgA.
  Thiamin diphosphate <=> Thiamin triphosphate. Thiamin diphosphate + ADP <=> Thiamin triphosphate + AMP (R11319, EC 2.7.4.3). Catalysed by adenylate kinase: K6V30_10470.
  Inositol 1-phosphate <=> myo-Inositol. Inositol 1-phosphate + H2O <=> myo-Inositol + Orthophosphate (R01185, EC 3.1.3.25). Catalysed by myo-inositol-1(or 4)-monophosphatase: K6V30_02985.
  2-Polyprenyl-6-methoxy-1,4-benzoquinone <=> 2-Polyprenyl-3-methyl-6-methoxy-1,4-benzoquinone. 2-Polyprenyl-6-methoxy-1,4-benzoquinone + S-Adenosyl-L-methionine <=> 2-Polyprenyl-3-methyl-6-methoxy-1,4-benzoquinone + S-Adenosyl-L-homocysteine (R08774). Catalysed by demethylmenaquinone methyltransferase / 2-methoxy-6-polyprenyl-1,4-benzoquinol methylase: ubiE.
  Links Ubiquinol and Ubiquinone. 2 Ubiquinol + Oxygen + 4 H+ <=> 2 Ubiquinone + 2 H2O + 4 H+ (R11325, EC 7.1.1.7). Catalysed by cytochrome bd ubiquinol oxidase subunit I: K6V30_18005; cytochrome bd ubiquinol oxidase subunit II: cydB (K6V30_18000).
  meso-2,6-Diaminoheptanedioate <=> UDP-N-acetylmuramoyl-L-alanyl-gamma-D-glutamyl-meso-2,6-diaminopimelate. ATP + UDP-N-acetylmuramoyl-L-alanyl-D-glutamate + meso-2,6-Diaminoheptanedioate <=> ADP + Orthophosphate + UDP-N-acetylmuramoyl-L-alanyl-gamma-D-glutamyl-meso-2,6-diaminopimelate (R02788, EC 6.3.2.13). Catalysed by UDP-N-acetylmuramoyl-L-alanyl-D-glutamate--2,6-diaminopimelate ligase: K6V30_05875.
  UDP-N-acetylmuramoyl-L-alanyl-gamma-D-glutamyl-meso-2,6-diaminopimelate <=> UDP-N-acetylmuramoyl-L-alanyl-D-glutamyl-6-carboxy-L-lysyl-D-alanyl-D-alanine. ATP + UDP-N-acetylmuramoyl-L-alanyl-gamma-D-glutamyl-meso-2,6-diaminopimelate + D-Alanyl-D-alanine <=> ADP + Orthophosphate + UDP-N-acetylmuramoyl-L-alanyl-D-glutamyl-6-carboxy-L-lysyl-D-alanyl-D-alanine (R04617, EC 6.3.2.10). Catalysed by Alr-MurF fusion protein: K6V30_08915; UDP-N-acetylmuramoyl-tripeptide--D-alanyl-D-alanine ligase: K6V30_06695.
  UDP-N-acetylmuramoyl-L-alanyl-D-glutamyl-6-carboxy-L-lysyl-D-alanyl-D-alanine <=> Undecaprenyl-diphospho-N-acetylmuramoyl-L-alanyl-D-glutamyl-meso-2,6-diaminopimeloyl-D-alanyl-D-alanine. UDP-N-acetylmuramoyl-L-alanyl-D-glutamyl-6-carboxy-L-lysyl-D-alanyl-D-alanine + di-trans,poly-cis-Undecaprenyl phosphate <=> UMP + Undecaprenyl-diphospho-N-acetylmuramoyl-L-alanyl-D-glutamyl-meso-2,6-diaminopimeloyl-D-alanyl-D-alanine (R05630, EC 2.7.8.13). Catalysed by phospho-N-acetylmuramoyl-pentapeptide-transferase: K6V30_05870.
  Undecaprenyl-diphospho-N-acetylmuramoyl-L-alanyl-D-glutamyl-meso-2,6-diaminopimeloyl-D-alanyl-D-alanine <=> Undecaprenyl-diphospho-N-acetylmuramoyl-(N-acetylglucosamine)-L-alanyl-D-glutamyl-meso-2,6-diaminopimeloyl-D-alanyl-D-alanine. Undecaprenyl-diphospho-N-acetylmuramoyl-L-alanyl-D-glutamyl-meso-2,6-diaminopimeloyl-D-alanyl-D-alanine + UDP-N-acetyl-alpha-D-glucosamine <=> Undecaprenyl-diphospho-N-acetylmuramoyl-(N-acetylglucosamine)-L-alanyl-D-glutamyl-meso-2,6-diaminopimeloyl-D-alanyl-D-alanine + UDP (R05032, EC 2.4.1.227). Catalysed by UDP-N-acetylglucosamine--N-acetylmuramyl-(pentapeptide) pyrophosphoryl-undecaprenol N-acetylglucosamine transferase: murG (K6V30_05855).
  Sucrose <=> D-Glucose + D-Fructose. Sucrose + H2O <=> D-Fructose + D-Glucose (R00801, EC 3.2.1.20, 3.2.1.26). Catalysed by alpha-glucosidase: K6V30_02975, K6V30_04195, K6V30_04435, K6V30_05120, K6V30_13425, K6V30_23100; beta-fructofuranosidase: K6V30_00880.
  alpha,alpha-Trehalose <=> D-Glucose. alpha,alpha-Trehalose + H2O <=> 2 D-Glucose (R00010, EC 3.2.1.28). Catalysed by alpha,alpha-trehalase: K6V30_01750.
  UDP-glucose <=> alpha,alpha'-Trehalose 6-phosphate. UDP-glucose + alpha-D-Glucose 6-phosphate <=> UDP + alpha,alpha'-Trehalose 6-phosphate (R02737, EC 2.4.1.15). Catalysed by trehalose 6-phosphate synthase/phosphatase: K6V30_01745.
  alpha,alpha'-Trehalose 6-phosphate <=> alpha,alpha-Trehalose. alpha,alpha'-Trehalose 6-phosphate + H2O <=> alpha,alpha-Trehalose + Orthophosphate (R02778, EC 3.1.3.12). Catalysed by trehalose 6-phosphate synthase/phosphatase: K6V30_01745.
  Cellobiose <=> D-Glucose. Cellobiose + H2O <=> 2 D-Glucose (R00306, EC 3.2.1.21). Catalysed by beta-glucosidase: K6V30_03740, K6V30_04365, K6V30_04425, K6V30_05125, bglX, K6V30_10525, K6V30_12540.
  Cellodextrin <=> Cellobiose. Cellodextrin + (n-2) H2O <=> (n-2) D-Glucose + Cellobiose (R02887, EC 3.2.1.21). Catalysed by beta-glucosidase: K6V30_03740, K6V30_04365, K6V30_04425, K6V30_05125, bglX, K6V30_10525, K6V30_12540.
  beta-D-Glucoside <=> D-Glucose. beta-D-Glucoside + H2O <=> D-Glucose + ROH (R03527, EC 3.2.1.21). Catalysed by beta-glucosidase: K6V30_03740, K6V30_04365, K6V30_04425, K6V30_05125, bglX, K6V30_10525, K6V30_12540.
  L-Xylulose <=> L-Xylulose 1-phosphate. ATP + L-Xylulose <=> ADP + L-Xylulose 1-phosphate (R01902, EC 2.7.1.5). Catalysed by rhamnulokinase: rhaB (K6V30_07305), K6V30_19490.
  L-Xylulose 1-phosphate <=> Glycolaldehyde. L-Xylulose 1-phosphate <=> Glycerone phosphate + Glycolaldehyde (R01785, EC 4.1.2.19). Catalysed by rhamnulose-1-phosphate aldolase: rhaD (K6V30_07320).
  L-Arabinose <=> L-Ribulose (R01761, EC 5.3.1.4). Catalysed by L-arabinose isomerase: araA (K6V30_14710).
  3-Hydroxyanthranilate <=> Cinnavalininate. 2 3-Hydroxyanthranilate + 4 Oxygen <=> Cinnavalininate + 2 Superoxide + 2 Hydrogen peroxide + 2 H+ (R02670, EC 1.11.1.6). Catalysed by catalase: K6V30_23980.
  Nicotinate D-ribonucleotide <=> Nicotinate. Nicotinate D-ribonucleotide + Diphosphate + ADP + Orthophosphate <=> Nicotinate + 5-Phospho-alpha-D-ribose 1-diphosphate + ATP + H2O + H+ (R01724, EC 6.3.4.21). Catalysed by nicotinate phosphoribosyltransferase: pncB (K6V30_23815).
  Nicotinate D-ribonucleotide <=> Deamino-NAD+. Deamino-NAD+ + H2O <=> AMP + Nicotinate D-ribonucleotide (R03004, EC 3.6.1.22). Catalysed by NAD+ diphosphatase: nudC (K6V30_21200).
  Nicotinate D-ribonucleotide <=> Nicotinate D-ribonucleoside. Nicotinate D-ribonucleotide + H2O <=> Nicotinate D-ribonucleoside + Orthophosphate (R03346, EC 3.1.3.5). Catalysed by 5'-nucleotidase: K6V30_01835; 5'/3'-nucleotidase: surE.
  Nicotinate D-ribonucleoside <=> Nicotinate. Nicotinate D-ribonucleoside + Orthophosphate <=> Nicotinate + alpha-D-Ribose 1-phosphate + H+ (R02295, EC 2.4.2.1). Catalysed by purine-nucleoside phosphorylase: K6V30_23150.
  NAD+ <=> NADP+. ATP + NAD+ <=> ADP + NADP+ (R00104, EC 2.7.1.23). Catalysed by NAD+ kinase: K6V30_08030.
  NAD+ <=> Nicotinamide. NAD+ + Histone N6-acetyl-L-lysine + H2O <=> Nicotinamide + Histone-L-lysine + O-Acetyl-ADP-ribose + H+ (R10633, EC 2.3.1.286). Catalysed by NAD-dependent protein deacetylase/lipoamidase: K6V30_03695.
  NAD+ <=> Nicotinamide. NAD+ + Protein N6-acetyl-L-lysine + H2O <=> Nicotinamide + Protein lysine + O-Acetyl-ADP-ribose + H+ (R10634, EC 2.3.1.286). Catalysed by NAD-dependent protein deacetylase/lipoamidase: K6V30_03695.
  dGDP <=> dGTP. dGTP + Pyruvate <=> dGDP + Phosphoenolpyruvate (R01858, EC 2.7.1.40). Catalysed by pyruvate kinase: pyk.
  dGDP <=> dGMP. ATP + dGMP <=> ADP + dGDP (R02090, EC 2.7.4.8). Catalysed by guanylate kinase: gmk.
  dCDP <=> dCMP. ATP + dCMP <=> ADP + dCDP (R01665, EC 2.7.4.25). Catalysed by CMP/dCMP kinase: cmk.
  Links Enzyme N6-(lipoyl)lysine + 4-Methyl-2-oxopentanoate and [Dihydrolipoyllysine-residue (2-methylpropanoyl)transferase] S-(3-methylbutanoyl)dihydrolipoyllysine. 4-Methyl-2-oxopentanoate + Enzyme N6-(lipoyl)lysine <=> [Dihydrolipoyllysine-residue (2-methylpropanoyl)transferase] S-(3-methylbutanoyl)dihydrolipoyllysine + CO2 (R01702, EC 1.2.4.4). Catalysed by 2-oxoisovalerate dehydrogenase E1 component: K6V30_14515.
  L-Galactose <=> L-Galactono-1,5-lactone. L-Galactose + NADP+ <=> L-Galactono-1,5-lactone + NADPH + H+ (R12156, EC 1.1.1.-). Catalysed by L-galactose 1-dehydrogenase (NADP+): K6V30_06560.
  L-Galactono-1,5-lactone <=> L-Galactonate. L-Galactono-1,5-lactone + H2O <=> L-Galactonate (R12155, EC 3.1.1.-). Catalysed by L-galactono-1,5-lactonase: K6V30_06565.
  L-Galactonate <=> D-Tagaturonate. L-Galactonate + NAD+ <=> D-Tagaturonate + NADH + H+ (R12146, EC 1.1.1.414). Catalysed by L-galactonate 5-dehydrogenase: K6V30_06575.
  L-Alanine <=> Pyruvate. L-Alanine + NAD+ + H2O <=> Pyruvate + Ammonia + NADH + H+ (R00396, EC 1.4.1.1). Catalysed by alanine dehydrogenase: ald (K6V30_21290).
  L-Alanine <=> L-Aspartate. L-Aspartate <=> L-Alanine + CO2 (R00397, EC 4.1.1.12). Catalysed by aspartate 4-decarboxylase: aspD.
  L-Alanine <=> D-Alanine (R00401, EC 5.1.1.1). Catalysed by Alr-MurF fusion protein: K6V30_08915.
  Indole <=> L-Tryptophan. L-Tryptophan + H2O <=> Indole + Pyruvate + Ammonia (R00673, EC 4.1.99.1). Catalysed by tryptophanase: K6V30_20685.
  Indole <=> L-Tryptophan. L-Serine + Indole <=> L-Tryptophan + H2O (R00674, EC 4.2.1.20). Catalysed by tryptophan synthase alpha chain: trpA; tryptophan synthase beta chain: trpB; tryptophan synthase beta chain: K6V30_11745.
  Pyridoxal phosphate <=> Pyridoxamine phosphate. Pyridoxamine phosphate + H2O + Oxygen <=> Pyridoxal phosphate + Ammonia + Hydrogen peroxide (R00277, EC 1.4.3.5). Catalysed by pyridoxamine 5'-phosphate oxidase: pdxH.
  Pyridoxamine phosphate <=> Pyridoxamine. ATP + Pyridoxamine <=> ADP + Pyridoxamine phosphate (R02493, EC 2.7.1.35). Catalysed by pyridoxine kinase: K6V30_10745.
  O-Phospho-L-serine <=> L-Cysteine. O-Phospho-L-serine + Hydrogen sulfide <=> L-Cysteine + Orthophosphate (R07274, EC 2.5.1.47). Catalysed by cysteine synthase: cysK.
  Androstenedione <=> 5alpha-Androstane-3,17-dione. 5alpha-Androstane-3,17-dione + NADP+ <=> Androstenedione + NADPH + H+ (R10242, EC 1.3.1.22). Catalysed by 3-oxo-5-alpha-steroid 4-dehydrogenase 1: K6V30_24730.
  Thymidine <=> dTMP. ATP + Thymidine <=> ADP + dTMP (R01567, EC 2.7.1.21). Catalysed by thymidine kinase: K6V30_01060.
  Thymidine <=> dTMP. dTMP + H2O <=> Thymidine + Orthophosphate (R01569, EC 3.1.3.5). Catalysed by 5'-nucleotidase: K6V30_01835; 5'/3'-nucleotidase: surE.
  7,8-Diaminononanoate <=> 8-Amino-7-(carboxyamino)nonanoate. 7,8-Diaminononanoate + CO2 <=> 8-Amino-7-(carboxyamino)nonanoate (R12933, EC 6.3.3.3). Catalysed by dethiobiotin synthetase: bioD.
  Biotin <=> Biotinyl-5'-AMP. ATP + Biotin <=> Diphosphate + Biotinyl-5'-AMP (R01074, EC 6.3.4.15). Catalysed by BirA family transcriptional regulator, biotin operon repressor / biotin---[acetyl-CoA-carboxylase] ligase: K6V30_00805.
  Biotinyl-5'-AMP <=> Holo-[carboxylase]. Biotinyl-5'-AMP + Apo-[carboxylase] <=> AMP + Holo-[carboxylase] (R05145, EC 6.3.4.15). Catalysed by BirA family transcriptional regulator, biotin operon repressor / biotin---[acetyl-CoA-carboxylase] ligase: K6V30_00805.
  HCO3- <=> CO2. HCO3- + H+ <=> CO2 + H2O (R10092, EC 4.2.1.1). Catalysed by carbonic anhydrase: K6V30_21945.
  Starch <=> alpha-D-Glucose. Starch + H2O <=> D-Glucose + Starch (R01790, EC 3.2.1.3). Catalysed by glucan 1,4-alpha-glucosidase: K6V30_06900, K6V30_11410.
  Starch <=> Dextrin. Starch <=> Dextrin + Maltose (R02112, EC 3.2.1.1). Catalysed by alpha-amylase: K6V30_06875; alpha-amylase: K6V30_10065.
  Maltodextrin <=> Maltose. Maltodextrin + H2O <=> Maltose (R11262, EC 3.2.1.1). Catalysed by alpha-amylase: K6V30_06875; alpha-amylase: K6V30_10065.
  Maltose <=> D-Glucose. Maltose + H2O <=> 2 D-Glucose (R00028, EC 3.2.1.20). Catalysed by alpha-glucosidase: K6V30_02975, K6V30_04195, K6V30_04435, K6V30_05120, K6V30_13425, K6V30_23100.
  Maltose <=> D-Glucose. Amylose + n D-Glucose <=> n Maltose (R05196, EC 2.4.1.25). Catalysed by 4-alpha-glucanotransferase: K6V30_00455.
  Tetrahydrobiopterin <=> 7,8-Dihydrobiopterin. Tetrahydrobiopterin + NADP+ <=> 7,8-Dihydrobiopterin + NADPH + H+ (R11765, EC 1.5.1.3). Catalysed by dihydrofolate reductase: K6V30_24640.
  Naringenin 7-O-beta-D-glucoside <=> Naringin. Naringin + H2O <=> Naringenin 7-O-beta-D-glucoside + beta-L-Rhamnose (R13064, EC 3.2.1.40). Catalysed by alpha-L-rhamnosidase: K6V30_02015, K6V30_02020, K6V30_08790, K6V30_17280, K6V30_21605.
  Naringenin <=> Naringenin 7-O-beta-D-glucoside. Naringenin 7-O-beta-D-glucoside + H2O <=> Naringenin + beta-D-Glucose (R13081, EC 3.2.1.21). Catalysed by beta-glucosidase: K6V30_03740, K6V30_04365, K6V30_04425, K6V30_05125, bglX, K6V30_10525, K6V30_12540.
  (S)-4-Hydroxymandelonitrile <=> Dhurrin. Dhurrin + H2O <=> (S)-4-Hydroxymandelonitrile + beta-D-Glucose (R10035, EC 3.2.1.21). Catalysed by beta-glucosidase: K6V30_03740, K6V30_04365, K6V30_04425, K6V30_05125, bglX, K6V30_10525, K6V30_12540.
  N-Acylsphingosine <=> Glucosylceramide. Glucosylceramide + H2O <=> D-Glucose + N-Acylsphingosine (R01498, EC 3.2.1.45). Catalysed by glucosylceramidase: K6V30_04360, K6V30_23875.
  Galactosylceramide <=> GM4. Galactosylceramide + N-Acetylneuraminate <=> GM4 + H2O (R04018, EC 3.2.1.18). Catalysed by sialidase-1: K6V30_18375.
  (GalNAc)2 (GlcA)1 (S)2 <=> DWA-2. G12336 + H2O <=> DWA-2 + N-Acetylgalactosamine 4-sulfate (R07825, EC 3.2.1.35). Catalysed by hyaluronoglucosaminidase: K6V30_10500.
  Propanoate <=> Propanoyl-CoA. ATP + Propanoate + CoA <=> ADP + Orthophosphate + Propanoyl-CoA (R00920, EC 6.2.1.13). Catalysed by acetate---CoA ligase (ADP-forming): K6V30_03490.
  Propanoate <=> Propanoyl-CoA. ATP + Propanoate + CoA <=> AMP + Diphosphate + Propanoyl-CoA (R00925, EC 6.2.1.1). Catalysed by acetyl-CoA synthetase: K6V30_07265.
  Propanoate <=> Propanoyl phosphate. ATP + Propanoate <=> ADP + Propanoyl phosphate (R01353, EC 2.7.2.1). Catalysed by acetate kinase: K6V30_06850.
  D-Tagatose 6-phosphate <=> D-Tagatose 1,6-bisphosphate. D-Tagatose 6-phosphate + ATP <=> D-Tagatose 1,6-bisphosphate + ADP (R03236, EC 2.7.1.11). Catalysed by 6-phosphofructokinase 1: pfkA; ATP-dependent phosphofructokinase / diphosphate-dependent phosphofructokinase: K6V30_05405.
  D-Tagatose 6-phosphate <=> D-Tagatose 1,6-bisphosphate. CTP + D-Tagatose 6-phosphate <=> CDP + D-Tagatose 1,6-bisphosphate (R03237, EC 2.7.1.11). Catalysed by 6-phosphofructokinase 1: pfkA.
  D-Tagatose 6-phosphate <=> D-Tagatose 1,6-bisphosphate. UTP + D-Tagatose 6-phosphate <=> UDP + D-Tagatose 1,6-bisphosphate (R03238, EC 2.7.1.11). Catalysed by 6-phosphofructokinase 1: pfkA.
  D-Tagatose 6-phosphate <=> D-Tagatose 1,6-bisphosphate. ITP + D-Tagatose 6-phosphate <=> IDP + D-Tagatose 1,6-bisphosphate (R03239, EC 2.7.1.11). Catalysed by 6-phosphofructokinase 1: pfkA.

The pathway described above: Metabolic pathways - Bacteroides faecis
KEGG pathway bfe01100
